Pathway: Homologous recombination - Pseudomonas sp. MRSN12121
KEGG pathway psem03440
Organism: Pseudomonas sp. MRSN12121 (Prokaryotes > Bacteria > other Gammaproteobacteria > Pseudomonas)
Projected from a reference pathway through KEGG orthologs, so not all of it need apply to this organism.
Class: Genetic Information Processing > Replication and repair

Homologous recombination (HR) is essential for the accurate repair of DNA double-strand breaks (DSBs), potentially lethal lesions. HR takes place in the late S-G2 phase of the cell cycle and involves the generation of a single-stranded region of DNA, followed by strand invasion, formation of a Holliday junction, DNA synthesis using the intact strand as a template, branch migration and resolution. It is investigated that RecA/Rad51 family proteins play a central role. The breast cancer susceptibility protein Brca2 and the RecQ helicase BLM (Bloom syndrome mutated) are tumor suppressors that maintain genome integrity, at least in part, through HR.

## Genes
TO66_05595: ssDNA exonuclease RecJ [K07462; EC 3.1.-.-]
TO66_27995: single-stranded DNA-binding protein [K03111]
TO66_00015: recombinase RecF [K03629]
TO66_05405: DNA recombination protein RecO [K03584]
recR (TO66_09770): recombination protein RecR [K06187]
TO66_06285: recombinase RecA [K03553]
TO66_00400: DNA polymerase I [K02335; EC 2.7.7.7]
TO66_24370: ATP-dependent DNA helicase RuvA [K03550]
ruvB (TO66_24365): ATP-dependent DNA helicase RuvB [K03551; EC 5.6.2.4]
TO66_24375: crossover junction endodeoxyribonuclease RuvC [K01159; EC 3.1.21.10]
TO66_30915: ATP-dependent DNA helicase RecG [K03655; EC 5.6.2.4]
TO66_03550: exodeoxyribonuclease V subunit beta [K03582; EC 3.1.11.5]
TO66_03545: exodeoxyribonuclease V subunit gamma [K03583; EC 3.1.11.5]
TO66_03555: exodeoxyribonuclease V subunit alpha [K03581; EC 3.1.11.5]
TO66_05970: DNA polymerase III subunit alpha [K02337; EC 2.7.7.7]
TO66_00010: DNA polymerase III subunit beta [K02338; EC 2.7.7.7]
TO66_09755: DNA polymerase III subunit gamma/tau [K02343; EC 2.7.7.7]
TO66_27570: DNA polymerase III subunit delta [K02340; EC 2.7.7.7]
TO66_08995: DNA polymerase III subunit delta' [K02341; EC 2.7.7.7]
TO66_13765: DNA polymerase III subunit epsilon [K02342; EC 2.7.7.7]
TO66_27425: DNA polymerase III subunit epsilon [K02342; EC 2.7.7.7]
TO66_28900: DNA polymerase III subunit epsilon [K02342; EC 2.7.7.7]
TO66_05365: DNA polymerase III subunit chi [K02339; EC 2.7.7.7]
TO66_02145: primosomal protein N' [K04066; EC 5.6.2.4]
